Novobiocin biosynthesis - Campylobacter jejuni subsp. jejuni NCTC 11168-BN148
KEGG pathway cjb00401
Organism: Campylobacter jejuni subsp. jejuni NCTC 11168-BN148 (Prokaryotes > Bacteria > Campylobacterota > Campylobacter)
Derived from the reference map by orthology, which does not show that the pathway is active here.
Class: Metabolism > Biosynthesis of other secondary metabolites

Reactions
* L-Tyrosine <=> 3-(4-Hydroxyphenyl)pyruvate. L-Tyrosine + 2-Oxoglutarate <=> 3-(4-Hydroxyphenyl)pyruvate + L-Glutamate (R00734, EC 2.6.1.1, 2.6.1.9). Catalysed by aspartate aminotransferase: aspB (BN148_0762c); histidinol-phosphate aminotransferase: hisC (BN148_0317), BN148_1437c.
* Prephenate => 3-(4-Hydroxyphenyl)pyruvate. Prephenate + NAD+ <=> 3-(4-Hydroxyphenyl)pyruvate + CO2 + NADH + H+ (R01728, EC 1.3.1.12). Catalysed by prephenate dehydrogenase: tyrA (BN148_0130).
